# Biotin metabolism - Rickettsia endosymbiont of Culicoides impunctatus
KEGG pathway rem00780
Organism: Rickettsia endosymbiont of Culicoides impunctatus (Prokaryotes > Bacteria > Alphaproteobacteria > Rickettsia)
Projected from a reference pathway through KEGG orthologs, so not all of it need apply to this organism.
Only part of this genome's gene assignments is listed here.
Class: Metabolism > Metabolism of cofactors and vitamins

[Pimeloyl-ACP biosynthesis, BioC-BioH pathway, malonyl-ACP => pimeloyl-ACP (module M00572, partly present)]
Step 1: Malonyl-[acyl-carrier protein] => Malonyl-[acp] methyl ester. Reaction R09543.
Step 2: Malonyl-[acp] methyl ester => 3-Ketoglutaryl-[acp] methyl ester. Malonyl-[acp] methyl ester + Malonyl-[acyl-carrier protein] <=> 3-Ketoglutaryl-[acp] methyl ester + CO2 + Acyl-carrier protein (R10115, EC 2.3.1.179). Catalysed by 3-oxoacyl-[acyl-carrier-protein] synthase II: fabF (LF885_03490).
Step 3: 3-Ketoglutaryl-[acp] methyl ester => 3-Hydroxyglutaryl-[acp] methyl ester. 3-Ketoglutaryl-[acp] methyl ester + NADPH + H+ <=> 3-Hydroxyglutaryl-[acp] methyl ester + NADP+ (R10116, EC 1.1.1.100). Catalysed by 3-oxoacyl-[acyl-carrier protein] reductase: fabG (LF885_04415).
Step 4: 3-Hydroxyglutaryl-[acp] methyl ester => Enoylglutaryl-[acp] methyl ester. 3-Hydroxyglutaryl-[acp] methyl ester <=> Enoylglutaryl-[acp] methyl ester + H2O (R10117, EC 4.2.1.59). Catalysed by 3-hydroxyacyl-[acyl-carrier-protein] dehydratase: fabZ (LF885_03270).
Step 5: Enoylglutaryl-[acp] methyl ester => Glutaryl-[acp] methyl ester. Reaction R10118.
Step 6: Glutaryl-[acp] methyl ester => 3-Ketopimeloyl-[acp] methyl ester. Glutaryl-[acp] methyl ester + Malonyl-[acyl-carrier protein] <=> 3-Ketopimeloyl-[acp] methyl ester + CO2 + Acyl-carrier protein (R10119, EC 2.3.1.179). Catalysed by 3-oxoacyl-[acyl-carrier-protein] synthase II: fabF.
Step 7: 3-Ketopimeloyl-[acp] methyl ester => 3-Hydroxypimeloyl-[acp] methyl ester. 3-Ketopimeloyl-[acp] methyl ester + NADPH + H+ <=> 3-Hydroxypimeloyl-[acp] methyl ester + NADP+ (R10120, EC 1.1.1.100). Catalysed by 3-oxoacyl-[acyl-carrier protein] reductase: fabG.
Step 8: 3-Hydroxypimeloyl-[acp] methyl ester => Enoylpimeloyl-[acp] methyl ester. 3-Hydroxypimeloyl-[acp] methyl ester <=> Enoylpimeloyl-[acp] methyl ester + H2O (R10121, EC 4.2.1.59). Catalysed by 3-hydroxyacyl-[acyl-carrier-protein] dehydratase: fabZ.
Step 9: Enoylpimeloyl-[acp] methyl ester => Pimeloyl-[acyl-carrier protein] methyl ester. Reaction R10122.
Step 10: Pimeloyl-[acyl-carrier protein] methyl ester => Pimeloyl-[acyl-carrier protein]. Reaction R09725.
